Carbohydrate metabolism: Galactose metabolism in an organism or community that the file does not name
Subsystem of Model Exported from COBRA Toolbox (HerbertYao/algal-pcFBA), a genome-scale metabolic model of an organism or community that the file does not name. It holds 5 reactions and 2 genes.

- H2O + 1-alpha-D-Galactosyl-myo-inositol -> myo-Inositol + D-Galactose in the chloroplast. 3-O-alpha-D-Galactosyl-1D-myo-inositol galactohydrolase, encoded by CHLREDRAFT_116873.
- Adenosine 5'-triphosphate + D-Galactose -> H+ + Adenosine 5'-diphosphate + alpha-D-Galactose 1-phosphate in the chloroplast. galactokinase (EC 2.7.1.6), encoded by CHLREDRAFT_122621.
- 1-alpha-D-Galactosyl-myo-inositol + Raffinose -> myo-Inositol + stachyose in the chloroplast. galactinol---raffinose galactosyltransferase, no gene assigned.
- H2O + stachyose -> beta-D-Fructose + manninotriose in the chloroplast. stachyose fructohydrolase (EC 3.2.1.26), no gene assigned.
- H2O + stachyose -> Raffinose + D-Galactose in the chloroplast. alpha-galactosidase (EC 3.2.1.22), encoded by CHLREDRAFT_116873.

Genes: CHLREDRAFT_116873, CHLREDRAFT_122621